Fatty acid activation in an organism or community that the file does not name
Subsystem of lane122s000518_bin.1.p (franciscozorrilla/soil_auxo), a genome-scale metabolic model of an organism or community that the file does not name. It holds 4 reactions and 3 genes.
The model file names no subsystems; reactions are grouped by the subsystem or pathway that their identifiers have in BiGG, VMH, KEGG or MetaCyc, so a group may be only a fragment of its pathway.

1. Fatty acid  CoA ligase  hexadecanoate, EC 6.2.1.3
   ATP + CoA + Hexadecanoate (n-C16:0) => AMP + Palmitoyl-CoA (n-C16:0CoA) + Diphosphate  (cytosol)
   Genes: NODE_14_length_144254_cov_135_226811_61 or NODE_16_length_139132_cov_121_206810_66 or NODE_2_length_408320_cov_140_711564_23

2. Fatty acid  CoA ligase  hexadecenoate
   ATP + CoA + Hexadecenoate (n-C16:1) => AMP + Hexadecenoyl-CoA (n-C16:1CoA) + Diphosphate  (cytosol)
   Genes: NODE_14_length_144254_cov_135_226811_61 or NODE_16_length_139132_cov_121_206810_66 or NODE_2_length_408320_cov_140_711564_23

3. Fatty acid  CoA ligase  octadecenoate
   ATP + CoA + Octadecenoate (n-C18:1) => AMP + Octadecenoyl-CoA (n-C18:1CoA) + Diphosphate  (cytosol)
   Genes: NODE_14_length_144254_cov_135_226811_61 or NODE_16_length_139132_cov_121_206810_66 or NODE_2_length_408320_cov_140_711564_23

4. Fatty-acid--CoA ligase (octanoate), EC 6.2.1.3
   ATP + CoA + Octanoate (n-C8:0) => AMP + Octanoyl-CoA (n-C8:0CoA) + Diphosphate  (cytosol)